Transport [c, m] in Saccharomyces cerevisiae S288C (part 2 of 2)
Subsystem of The Consensus Genome-Scale Metabolic Model of Yeast (SysBioChalmers/overflow), a genome-scale metabolic model of Saccharomyces cerevisiae S288C. It holds 236 reactions and 37 genes.

- 39.0537 prot_P36035 [cytoplasm] + 2-oxobutanoate [mitochondrion] -> 2-oxobutanoate [cytoplasm]. 2-oxobutanoate transporter (reversible), encoded by JEN1 [YKL217W]. MetaNetX MNXR94814.
- 2-phenylethanol [mitochondrion] -> 2-phenylethanol [cytoplasm]. 2-phenylethanol transport, no gene assigned. MetaNetX MNXR94828.
- 2-phenylethanol [cytoplasm] -> 2-phenylethanol [mitochondrion]. 2-phenylethanol transport (reversible), no gene assigned. MetaNetX MNXR94828.
- (2S)-2-isopropyl-3-oxosuccinate [cytoplasm] -> (2S)-2-isopropyl-3-oxosuccinate [mitochondrion]. 3-carboxy-4-methyl-2-oxopentanoate transport, no gene assigned. MetaNetX MNXR94859.
- (2S)-2-isopropyl-3-oxosuccinate [mitochondrion] -> (2S)-2-isopropyl-3-oxosuccinate [cytoplasm]. 3-carboxy-4-methyl-2-oxopentanoate transport (reversible), no gene assigned. MetaNetX MNXR94859.
- (S)-3-methyl-2-oxopentanoate [cytoplasm] -> (S)-3-methyl-2-oxopentanoate [mitochondrion]. 3-methyl-2-oxopentanoate transport, no gene assigned. MetaNetX MNXR94926.
- (S)-3-methyl-2-oxopentanoate [mitochondrion] -> (S)-3-methyl-2-oxopentanoate [cytoplasm]. 3-methyl-2-oxopentanoate transport (reversible), no gene assigned. MetaNetX MNXR94926.
- 3-methylbutanal [cytoplasm] -> 3-methylbutanal [mitochondrion]. 3-methylbutanal transport, no gene assigned. MetaNetX MNXR137944. MetaNetX ID curated (PR #220)
- 3-methylbutanal [mitochondrion] -> 3-methylbutanal [cytoplasm]. 3-methylbutanal transport (reversible), no gene assigned. MetaNetX MNXR137944. MetaNetX ID curated (PR #220)
- 3-hexaprenyl-4-hydroxybenzoic acid [cytoplasm] -> 3-hexaprenyl-4-hydroxybenzoic acid [mitochondrion]. 3-octaprenyl-4-hydroxybenzoate transport, no gene assigned. MetaNetX MNXR94966.
- 3-hexaprenyl-4-hydroxybenzoic acid [mitochondrion] -> 3-hexaprenyl-4-hydroxybenzoic acid [cytoplasm]. 3-octaprenyl-4-hydroxybenzoate transport (reversible), no gene assigned. MetaNetX MNXR94966.
- 4-aminobenzoate [cytoplasm] -> 4-aminobenzoate [mitochondrion]. 4-aminobenzoate transport, no gene assigned. MetaNetX MNXR94995.
- 4-aminobenzoate [mitochondrion] -> 4-aminobenzoate [cytoplasm]. 4-aminobenzoate transport (reversible), no gene assigned. MetaNetX MNXR94995.
- 4-aminobutanal [cytoplasm] -> 4-aminobutanal [mitochondrion]. 4-aminobutanal transport, no gene assigned. MetaNetX MNXR94992.
- 4-aminobutanal [mitochondrion] -> 4-aminobutanal [cytoplasm]. 4-aminobutanal transport (reversible), no gene assigned. MetaNetX MNXR94992.
- gamma-aminobutyrate [cytoplasm] -> gamma-aminobutyrate [mitochondrion]. 4-aminobutyrate transport, no gene assigned. MetaNetX MNXR94993.
- gamma-aminobutyrate [mitochondrion] -> gamma-aminobutyrate [cytoplasm]. 4-aminobutyrate transport (reversible), no gene assigned. MetaNetX MNXR94993.
- 4-hydroxy-2-oxoglutarate [cytoplasm] -> 4-hydroxy-2-oxoglutarate [mitochondrion]. 4-hydroxy-2-oxoglutarate transport, no gene assigned. MetaNetX MNXR95001.
- 4-hydroxy-2-oxoglutarate [mitochondrion] -> 4-hydroxy-2-oxoglutarate [cytoplasm]. 4-hydroxy-2-oxoglutarate transport (reversible), no gene assigned. MetaNetX MNXR95001.
- 4-hydroxybenzoate [cytoplasm] -> 4-hydroxybenzoate [mitochondrion]. 4-hydroxybenzoate transport, no gene assigned. MetaNetX MNXR95013.
- 4-hydroxybenzoate [mitochondrion] -> 4-hydroxybenzoate [cytoplasm]. 4-hydroxybenzoate transport (reversible), no gene assigned. MetaNetX MNXR95013.
- 5-aminolevulinate [cytoplasm] -> 5-aminolevulinate [mitochondrion]. 5-aminolevulinate transport, no gene assigned. MetaNetX MNXR95062.
- 5-aminolevulinate [mitochondrion] -> 5-aminolevulinate [cytoplasm]. 5-aminolevulinate transport (reversible), no gene assigned. MetaNetX MNXR95062.
- acetaldehyde [mitochondrion] -> acetaldehyde [cytoplasm]. acetaldehyde transport, no gene assigned. MetaNetX MNXR95212.
- acetaldehyde [cytoplasm] -> acetaldehyde [mitochondrion]. acetaldehyde transport (reversible), no gene assigned. MetaNetX MNXR95212.
- adenine [cytoplasm] -> adenine [mitochondrion]. adenine transport, no gene assigned. MetaNetX MNXR95445.
- adenine [mitochondrion] -> adenine [cytoplasm]. adenine transport (reversible), no gene assigned. MetaNetX MNXR95445.
- 0.124633 prot_Q12251 [cytoplasm] + adenosine 3',5'-bismonophosphate [cytoplasm] -> adenosine 3',5'-bismonophosphate [mitochondrion]. adenosine 3',5'-bisphosphate transport, encoded by MRX21 [YPR011C]. MetaNetX MNXR102382.
- 0.124633 prot_Q12251 [cytoplasm] + adenosine 3',5'-bismonophosphate [mitochondrion] -> adenosine 3',5'-bismonophosphate [cytoplasm]. adenosine 3',5'-bisphosphate transport (reversible), encoded by MRX21 [YPR011C]. MetaNetX MNXR102382.
- D-erythrose 4-phosphate [cytoplasm] -> D-erythrose 4-phosphate [mitochondrion]. D-erythrose 4-phosphate transport, no gene assigned. MetaNetX MNXR97843.
- D-erythrose 4-phosphate [mitochondrion] -> D-erythrose 4-phosphate [cytoplasm]. D-erythrose 4-phosphate transport (reversible), no gene assigned. MetaNetX MNXR97843.
- 7,8-dihydroneopterin [cytoplasm] -> 7,8-dihydroneopterin [mitochondrion]. dhnpt transport, no gene assigned.
- 7,8-dihydroneopterin [mitochondrion] -> 7,8-dihydroneopterin [cytoplasm]. dhnpt transport (reversible), no gene assigned.
- dihydrofolic acid [cytoplasm] -> dihydrofolic acid [mitochondrion]. dihydrofolate transport, no gene assigned. MetaNetX MNXR97404.
- dihydrofolic acid [mitochondrion] -> dihydrofolic acid [cytoplasm]. dihydrofolate transport (reversible), no gene assigned. MetaNetX MNXR97404.
- 7,8-dihydropteroate [cytoplasm] -> 7,8-dihydropteroate [mitochondrion]. dihydropteroate transport, no gene assigned. MetaNetX MNXR142733. MetaNetX ID curated (PR #220)
- 7,8-dihydropteroate [mitochondrion] -> 7,8-dihydropteroate [cytoplasm]. dihydropteroate transport (reversible), no gene assigned. MetaNetX MNXR142733. MetaNetX ID curated (PR #220)
- dihydroxyacetone phosphate [mitochondrion] -> dihydroxyacetone phosphate [cytoplasm]. dihydroxyacetone phosphate transport, no gene assigned. PMID 22672422. MetaNetX MNXR97366.
- dihydroxyacetone phosphate [cytoplasm] -> dihydroxyacetone phosphate [mitochondrion]. dihydroxyacetone phosphate transport (reversible), no gene assigned. PMID 22672422. MetaNetX MNXR97366.
- ethanol [cytoplasm] -> ethanol [mitochondrion]. ethanol transport, mitochondrial, no gene assigned. MetaNetX MNXR97980.
- ethanol [mitochondrion] -> ethanol [cytoplasm]. ethanol transport, mitochondrial (reversible), no gene assigned. MetaNetX MNXR97980.
- farnesyl diphosphate [cytoplasm] -> farnesyl diphosphate [mitochondrion]. farnesyl diphosphate transport, no gene assigned. MetaNetX MNXR99646.
- farnesyl diphosphate [mitochondrion] -> farnesyl diphosphate [cytoplasm]. farnesyl diphosphate transport (reversible), no gene assigned. MetaNetX MNXR99646.
- glycerol 3-phosphate [cytoplasm] -> glycerol 3-phosphate [mitochondrion]. glycerol-3-phosphate shuttle, no gene assigned. PMID 22672422. MetaNetX MNXR100308.
- glycerol 3-phosphate [mitochondrion] -> glycerol 3-phosphate [cytoplasm]. glycerol-3-phosphate shuttle (reversible), no gene assigned. PMID 22672422. MetaNetX MNXR100308.
- 8.29195 prot_P32331 [cytoplasm] + L-glycine [cytoplasm] -> L-glycine [mitochondrion]. glycine transport, encoded by YMC1 [YPR058W]. MetaNetX MNXR100371.
- 8.29195 prot_P32331 [cytoplasm] + L-glycine [mitochondrion] -> L-glycine [cytoplasm]. glycine transport (reversible), encoded by YMC1 [YPR058W]. MetaNetX MNXR100371.
- glycolaldehyde [cytoplasm] -> glycolaldehyde [mitochondrion]. glycoaldehyde transport, no gene assigned. MetaNetX MNXR100061.
- glycolaldehyde [mitochondrion] -> glycolaldehyde [cytoplasm]. glycoaldehyde transport (reversible), no gene assigned. MetaNetX MNXR100061.
- guanine [cytoplasm] -> guanine [mitochondrion]. guanine transport, no gene assigned. MetaNetX MNXR100465.
- guanine [mitochondrion] -> guanine [cytoplasm]. guanine transport (reversible), no gene assigned. MetaNetX MNXR100465.
- 3-hydroxy-3-methylglutaryl-CoA [cytoplasm] -> 3-hydroxy-3-methylglutaryl-CoA [mitochondrion]. hydroxymethylglutaryl-CoA transport, no gene assigned. MetaNetX MNXR100661.
- 3-hydroxy-3-methylglutaryl-CoA [mitochondrion] -> 3-hydroxy-3-methylglutaryl-CoA [cytoplasm]. hydroxymethylglutaryl-CoA transport (reversible), no gene assigned. MetaNetX MNXR100661.
- indol-3-ylacetaldehyde [cytoplasm] -> indol-3-ylacetaldehyde [mitochondrion]. indole-3-acetaldehyde transport, no gene assigned. MetaNetX MNXR100791.
- indol-3-ylacetaldehyde [mitochondrion] -> indol-3-ylacetaldehyde [cytoplasm]. indole-3-acetaldehyde transport (reversible), no gene assigned. MetaNetX MNXR100791.
- indole-3-acetate [cytoplasm] -> indole-3-acetate [mitochondrion]. indole-3-acetate transport, no gene assigned. MetaNetX MNXR100833.
- indole-3-acetate [mitochondrion] -> indole-3-acetate [cytoplasm]. indole-3-acetate transport (reversible), no gene assigned. MetaNetX MNXR100833.
- isoamylol [cytoplasm] -> isoamylol [mitochondrion]. isoamyl alcohol transport, no gene assigned. MetaNetX MNXR100775.
- isoamylol [mitochondrion] -> isoamylol [cytoplasm]. isoamyl alcohol transport (reversible), no gene assigned. MetaNetX MNXR100775.
- isobutanol [cytoplasm] -> isobutanol [mitochondrion]. isobutyl alcohol transport, no gene assigned. MetaNetX MNXR100780.
- isobutanol [mitochondrion] -> isobutanol [cytoplasm]. isobutyl alcohol transport (reversible), no gene assigned. MetaNetX MNXR100780.
- erythro-4-hydroxy-L-glutamic acid [cytoplasm] -> erythro-4-hydroxy-L-glutamic acid [mitochondrion]. L-erythro-4-hydroxyglutamate transport, no gene assigned. MetaNetX MNXR97841.
- erythro-4-hydroxy-L-glutamic acid [mitochondrion] -> erythro-4-hydroxy-L-glutamic acid [cytoplasm]. L-erythro-4-hydroxyglutamate transport (reversible), no gene assigned. MetaNetX MNXR97841.
- L-proline [cytoplasm] -> L-proline [mitochondrion]. L-proline transport, no gene assigned. MetaNetX MNXR103213.
- L-proline [mitochondrion] -> L-proline [cytoplasm]. L-proline transport (reversible), no gene assigned. MetaNetX MNXR103213.
- pantetheine 4'-phosphate [cytoplasm] -> pantetheine 4'-phosphate [mitochondrion]. panthetheine 4'-phosphate transport, no gene assigned. MetaNetX MNXR102344.
- pantetheine 4'-phosphate [mitochondrion] -> pantetheine 4'-phosphate [cytoplasm]. panthetheine 4'-phosphate transport (reversible), no gene assigned. MetaNetX MNXR102344.
- phenylacetaldehyde [cytoplasm] -> phenylacetaldehyde [mitochondrion]. phenylacetaldehyde transport, no gene assigned. MetaNetX MNXR102312.
- phenylacetaldehyde [mitochondrion] -> phenylacetaldehyde [cytoplasm]. phenylacetaldehyde transport (reversible), no gene assigned. MetaNetX MNXR102312.
- protoporphyrinogen [cytoplasm] -> protoporphyrinogen [mitochondrion]. protoporphyrinogen IX transport, no gene assigned. MetaNetX MNXR103127.
- protoporphyrinogen [mitochondrion] -> protoporphyrinogen [cytoplasm]. protoporphyrinogen IX transport (reversible), no gene assigned. MetaNetX MNXR103127.
- PRPP [cytoplasm] -> PRPP [mitochondrion]. PRPP transport, no gene assigned. MetaNetX MNXR103216.
- PRPP [mitochondrion] -> PRPP [cytoplasm]. PRPP transport (reversible), no gene assigned. MetaNetX MNXR103216.
- quinolinate [cytoplasm] -> quinolinate [mitochondrion]. quinolinate transport, no gene assigned. MetaNetX MNXR103401.
- quinolinate [mitochondrion] -> quinolinate [cytoplasm]. quinolinate transport (reversible), no gene assigned. MetaNetX MNXR103401.
- S-adenosyl-L-homocysteine [cytoplasm] -> S-adenosyl-L-homocysteine [mitochondrion]. S-adenosyl-L-homocysteine transport, no gene assigned. MetaNetX MNXR95626.
- S-adenosyl-L-homocysteine [mitochondrion] -> S-adenosyl-L-homocysteine [cytoplasm]. S-adenosyl-L-homocysteine transport (reversible), no gene assigned. MetaNetX MNXR95626.
- 7.41296 prot_P48813 [cytoplasm] + L-serine [cytoplasm] -> L-serine [mitochondrion]. serine transport, encoded by GNP1 [YDR508C]. MetaNetX MNXR104354.
- 7.41296 prot_P48813 [cytoplasm] + L-serine [mitochondrion] -> L-serine [cytoplasm]. serine transport (reversible), encoded by GNP1 [YDR508C]. MetaNetX MNXR104354.
- tryptophol [cytoplasm] -> tryptophol [mitochondrion]. tryptophol transport, no gene assigned. MetaNetX MNXR100834.
- tryptophol [mitochondrion] -> tryptophol [cytoplasm]. tryptophol transport (reversible), no gene assigned. MetaNetX MNXR100834.
- L-valine [cytoplasm] -> L-valine [mitochondrion]. valine transport, no gene assigned. MetaNetX MNXR105190.
- L-valine [mitochondrion] -> L-valine [cytoplasm]. valine transport (reversible), no gene assigned. MetaNetX MNXR105190.
- heme a [mitochondrion] -> heme a [cytoplasm]. heme a transport, no gene assigned.
- heme a [cytoplasm] -> heme a [mitochondrion]. heme a transport (reversible), no gene assigned.
- 1.36876 prot_Q01926 [cytoplasm] + Mg(2+) [cytoplasm] -> Mg(2+) [mitochondrion]. Magnesium transporter MRS2, mitochondrial (RNA-splicing protein MRS2), encoded by MRS2 [YOR334W]. added after new annotation (PR #142)
- 1.36876 prot_Q01926 [cytoplasm] + Mg(2+) [mitochondrion] -> Mg(2+) [cytoplasm]. Magnesium transporter MRS2, mitochondrial (RNA-splicing protein MRS2) (reversible), encoded by MRS2 [YOR334W]. added after new annotation (PR #142)
- 1.18896 prot_Q02783 [cytoplasm] + Mg(2+) [cytoplasm] -> Mg(2+) [mitochondrion]. Magnesium transporter MRS2, mitochondrial (RNA-splicing protein MRS2), encoded by MFM1 [YPL060W]. added after new annotation (PR #142)
- 1.18896 prot_Q02783 [cytoplasm] + Mg(2+) [mitochondrion] -> Mg(2+) [cytoplasm]. Magnesium transporter MRS2, mitochondrial (RNA-splicing protein MRS2) (reversible), encoded by MFM1 [YPL060W]. added after new annotation (PR #142)
- 0.971024 prot_P40416 [cytoplasm] + ATP [mitochondrion] + H2O [mitochondrion] + porphyrin [mitochondrion] -> ADP [mitochondrion] + H+ [mitochondrion] + phosphate [mitochondrion] + porphyrin [cytoplasm]. Iron-sulfur clusters transporter ATM1, mitochondrial, encoded by ATM1 [YMR301C]. added after new annotation (PR #142)
- 0.971024 prot_P40416 [cytoplasm] + ADP [mitochondrion] + H+ [mitochondrion] + phosphate [mitochondrion] + porphyrin [cytoplasm] -> ATP [mitochondrion] + H2O [mitochondrion] + porphyrin [mitochondrion]. Iron-sulfur clusters transporter ATM1, mitochondrial (reversible), encoded by ATM1 [YMR301C]. added after new annotation (PR #142)
- N-acetyl-L-glutamate [cytoplasm] -> N-acetyl-L-glutamate [mitochondrion]. N-acetyl-L-glutamate transport, no gene assigned. added after the Biolog update (PR #149); N-acetyl-L-glutamate_N Source
- N-acetyl-L-glutamate [mitochondrion] -> N-acetyl-L-glutamate [cytoplasm]. N-acetyl-L-glutamate transport (reversible), no gene assigned. added after the Biolog update (PR #149); N-acetyl-L-glutamate_N Source
- H+ [cytoplasm] + nicotinate [cytoplasm] -> H+ [mitochondrion] + nicotinate [mitochondrion]. nicotinate transport, no gene assigned. MetaNetX MNXR101858. added after Gapfilling (PR #185); seed:rxn12806; unknown transporter
- H+ [mitochondrion] + nicotinate [mitochondrion] -> H+ [cytoplasm] + nicotinate [cytoplasm]. nicotinate transport (reversible), no gene assigned. MetaNetX MNXR101858. added after Gapfilling (PR #185); seed:rxn12806; unknown transporter
- oleate [cytoplasm] -> oleate [mitochondrion]. oleate transport, no gene assigned. MetaNetX MNXR99110. added after Gapfilling (PR #185); rhea:33655; unknown transporter
- oleate [mitochondrion] -> oleate [cytoplasm]. oleate transport (reversible), no gene assigned. MetaNetX MNXR99110. added after Gapfilling (PR #185); rhea:33655; unknown transporter
- L-glutamine [cytoplasm] -> L-glutamine [mitochondrion]. L-glutamine transport, no gene assigned. MetaNetX MNXR100259. added after Gapfilling (PR #185); seed:rxn08625; unknown transporter
- L-glutamine [mitochondrion] -> L-glutamine [cytoplasm]. L-glutamine transport (reversible), no gene assigned. MetaNetX MNXR100259. added after Gapfilling (PR #185); seed:rxn08625; unknown transporter
- O-acetyl-L-serine [cytoplasm] -> O-acetyl-L-serine [mitochondrion]. O-acetyl-L-serine transport, no gene assigned. MetaNetX MNXR95416. added after Gapfilling (PR #185); rhea:29659;unknown transporter
- O-acetyl-L-serine [mitochondrion] -> O-acetyl-L-serine [cytoplasm]. O-acetyl-L-serine transport (reversible), no gene assigned. MetaNetX MNXR95416. added after Gapfilling (PR #185); rhea:29659;unknown transporter
- hydrogen sulfide [cytoplasm] -> hydrogen sulfide [mitochondrion]. hydrogen sulfide transport, no gene assigned. MetaNetX MNXR100494. added after Gapfilling (PR #185); seed:rxn08689; unknown transporter
- hydrogen sulfide [mitochondrion] -> hydrogen sulfide [cytoplasm]. hydrogen sulfide transport (reversible), no gene assigned. MetaNetX MNXR100494. added after Gapfilling (PR #185); seed:rxn08689; unknown transporter
- H+ [cytoplasm] + L-cysteinylglycine [cytoplasm] -> H+ [mitochondrion] + L-cysteinylglycine [mitochondrion]. L-cysteinylglycine transport, no gene assigned. MetaNetX MNXR97002. added after Gapfilling (PR #185); seed:rxn05529; unknown transporter
- H+ [mitochondrion] + L-cysteinylglycine [mitochondrion] -> H+ [cytoplasm] + L-cysteinylglycine [cytoplasm]. L-cysteinylglycine transport (reversible), no gene assigned. MetaNetX MNXR97002. added after Gapfilling (PR #185); seed:rxn05529; unknown transporter
- thiosulfate [cytoplasm] -> thiosulfate [mitochondrion]. thiosulfate transport, no gene assigned. MetaNetX MNXR104966. added after Gapfilling (PR #185); rhea:32807; unknown transporter
- thiosulfate [mitochondrion] -> thiosulfate [cytoplasm]. thiosulfate transport (reversible), no gene assigned. MetaNetX MNXR104966. added after Gapfilling (PR #185); rhea:32807; unknown transporter
- sulphite [cytoplasm] -> sulphite [mitochondrion]. sulphite transport, no gene assigned. MetaNetX MNXR104460. added after Gapfilling (PR #185); seed:rxn09260; unknown transporter
- sulphite [mitochondrion] -> sulphite [cytoplasm]. sulphite transport (reversible), no gene assigned. MetaNetX MNXR104460. added after Gapfilling (PR #185); seed:rxn09260; unknown transporter
- ethyl hexanoate [mitochondrion] -> ethyl hexanoate [cytoplasm]. ethyl hexanoate transport, mitochondrial, no gene assigned. added for FA ester pathways (PR #190)
- ethyl hexanoate [cytoplasm] -> ethyl hexanoate [mitochondrion]. ethyl hexanoate transport, mitochondrial (reversible), no gene assigned. added for FA ester pathways (PR #190)
- ethyl octanoate [mitochondrion] -> ethyl octanoate [cytoplasm]. ethyl octanoate transport, mitochondrial, no gene assigned. added for FA ester pathways (PR #190)
- ethyl octanoate [cytoplasm] -> ethyl octanoate [mitochondrion]. ethyl octanoate transport, mitochondrial (reversible), no gene assigned. added for FA ester pathways (PR #190)
- ethyl butanoate [mitochondrion] -> ethyl butanoate [cytoplasm]. ethyl butanoate transport, mitochondrial, no gene assigned. added for FA ester pathways (PR #190)
- ethyl butanoate [cytoplasm] -> ethyl butanoate [mitochondrion]. ethyl butanoate transport, mitochondrial (reversible), no gene assigned. added for FA ester pathways (PR #190)
- propanol [mitochondrion] -> propanol [cytoplasm]. 1-propyl alcohol transport, mitochondrial, no gene assigned. added for FA ester pathways (PR #190)
- propanol [cytoplasm] -> propanol [mitochondrion]. 1-propyl alcohol transport, mitochondrial (reversible), no gene assigned. added for FA ester pathways (PR #190)
- methionol [mitochondrion] -> methionol [cytoplasm]. methionol transport, mitochondrial, no gene assigned. added for FA ester pathways (PR #190)
- methionol [cytoplasm] -> methionol [mitochondrion]. methionol transport, mitochondrial (reversible), no gene assigned. added for FA ester pathways (PR #190)
- tyrosol [mitochondrion] -> tyrosol [cytoplasm]. tyrosol transport, mitochondrial, no gene assigned. added for FA ester pathways (PR #190)
- tyrosol [cytoplasm] -> tyrosol [mitochondrion]. tyrosol transport, mitochondrial (reversible), no gene assigned. added for FA ester pathways (PR #190)
- ethyl propionate [mitochondrion] -> ethyl propionate [cytoplasm]. ethyl propionate transport, mitochondrial, no gene assigned. added for FA ester pathways (PR #190)
- ethyl propionate [cytoplasm] -> ethyl propionate [mitochondrion]. ethyl propionate transport, mitochondrial (reversible), no gene assigned. added for FA ester pathways (PR #190)
- H+ [cytoplasm] + polyphosphate [cytoplasm] -> H+ [mitochondrion] + polyphosphate [mitochondrion]. polyphosphate transport, c-m, no gene assigned. Volatile esters and polyphosphate curation (PR #337)
- H+ [mitochondrion] + polyphosphate [mitochondrion] -> H+ [cytoplasm] + polyphosphate [cytoplasm]. polyphosphate transport, c-m (reversible), no gene assigned. Volatile esters and polyphosphate curation (PR #337)